# Monobactam biosynthesis - Xanthomonas campestris pv. raphani
KEGG pathway xcp00261
Organism: Xanthomonas campestris pv. raphani (Prokaryotes > Bacteria > other Gammaproteobacteria > Xanthomonas)
Projected from a reference pathway through KEGG orthologs, so not all of it need apply to this organism.
Class: Metabolism > Biosynthesis of other secondary metabolites

[Reactions]
L-Aspartate => 4-Phospho-L-aspartate. ATP + L-Aspartate <=> ADP + 4-Phospho-L-aspartate (R00480, EC 2.7.2.4). Catalysed by bifunctional aspartokinase / homoserine dehydrogenase 1: XCR_2051; bifunctional diaminopimelate decarboxylase / aspartate kinase: XCR_3106.
Sulfate => Adenylyl sulfate. ATP + Sulfate <=> Diphosphate + Adenylyl sulfate (R00529, EC 2.7.7.4). Catalysed by bifunctional enzyme CysN/CysC: raxQ (XCR_3510); sulfate adenylyltransferase subunit 2: raxP (XCR_3511).
Pyruvate + L-Aspartate 4-semialdehyde => (2S,4S)-4-Hydroxy-2,3,4,5-tetrahydrodipicolinate. L-Aspartate 4-semialdehyde + Pyruvate <=> (2S,4S)-4-Hydroxy-2,3,4,5-tetrahydrodipicolinate + H2O (R10147, EC 4.3.3.7). Catalysed by 4-hydroxy-tetrahydrodipicolinate synthase: dapA (XCR_1981).
(2S,4S)-4-Hydroxy-2,3,4,5-tetrahydrodipicolinate => 2,3,4,5-Tetrahydrodipicolinate. 2,3,4,5-Tetrahydrodipicolinate + NAD+ + H2O <=> (2S,4S)-4-Hydroxy-2,3,4,5-tetrahydrodipicolinate + NADH + H+ (R04198, EC 1.17.1.8). Catalysed by 4-hydroxy-tetrahydrodipicolinate reductase: dapB (XCR_2093).
(2S,4S)-4-Hydroxy-2,3,4,5-tetrahydrodipicolinate => 2,3,4,5-Tetrahydrodipicolinate. 2,3,4,5-Tetrahydrodipicolinate + NADP+ + H2O <=> (2S,4S)-4-Hydroxy-2,3,4,5-tetrahydrodipicolinate + NADPH + H+ (R04199, EC 1.17.1.8). Catalysed by 4-hydroxy-tetrahydrodipicolinate reductase: dapB.

[Other genes on the map]
asd (XCR_2883): aspartate-semialdehyde dehydrogenase [K00133; EC 1.2.1.11]
